bin_37_operams (gzampieri/coco_paper): Central Metabolism
Organism: an organism or community that the file does not name
8 reactions and 14 genes.
The model file names no subsystems; reactions are grouped by the subsystem or pathway that their identifiers have in BiGG, VMH, KEGG or MetaCyc, so a group may be only a fragment of its pathway.

reaction | equation | compartment | EC | gene rule | PMID
FRD2rpp: Fumarate reductase / succinate dehydrogenase (irreversible) (periplasmic, membrane potential dissipating) | Menaquinone 8 [cytosol] + Succinate [cytosol] + 2 H+ [periplasm] -> Fumarate [cytosol] + 2 H+ [cytosol] + Menaquinol 8 [cytosol] | several | - | bin_37_operams__3_281 and bin_37_operams__3_282 | -
G6PDH3 | D-Glucose 6-phosphate + Coenzyme ferredoxin 420-2 (oxidized) -> 6-phospho-D-glucono-1,5-lactone + Coenzyme ferredoxin 420-2 (reduced) | cytosol | - | bin_37_operams__5_71 | -
INS2D: Inositol 2-dehydrogenase | Myo-Inositol + Nicotinamide adenine dinucleotide -> H+ + Nicotinamide adenine dinucleotide - reduced + 2-Inosose | cytosol | 1.1.1.18 | bin_37_operams__1_82 | -
POR2 | Coenzyme A + Pyruvate + 2 Ferredoxin (oxidized) 2[4Fe-4S] -> Acetyl-CoA + CO2 + H+ + 2 Ferredoxin (reduced) 2[4Fe-4S] | cytosol | - | (bin_37_operams__3_387 and bin_37_operams__6_122 and bin_37_operams__6_123 and bin_37_operams__6_124) or (bin_37_operams__6_122 and bin_37_operams__6_123 and bin_37_operams__6_124 and bin_37_operams__6_125) | -
POR3 | 2-Oxobutanoate + Coenzyme A + 2 Ferredoxin (oxidized) 2[4Fe-4S] -> CO2 + H+ + Propanoyl-CoA + 2 Ferredoxin (reduced) 2[4Fe-4S] | cytosol | - | (bin_37_operams__3_319 and bin_37_operams__3_320 and bin_37_operams__3_321) or (bin_37_operams__3_387 and bin_37_operams__6_122 and bin_37_operams__6_123 and bin_37_operams__6_124) or (bin_37_operams__6_122 and bin_37_operams__6_123 and bin_37_operams__6_124 and bin_37_operams__6_125) | -
PPDK: Pyruvate,phosphate dikinase. | ATP + Phosphate + Pyruvate -> AMP + H+ + Phosphoenolpyruvate + Diphosphate | cytosol | 2.7.9.1 | bin_37_operams__2_220 | -
RBPC: Ribulose-bisphosphate carboxylase | CO2 + H2O + D-Ribulose 1,5-bisphosphate -> 2 3-Phospho-D-glycerate + 2 H+ | cytosol | 4.1.1.39 | bin_37_operams__1_137 | -
VOR | 3-Methyl-2-oxobutanoate + Coenzyme A + 2 Ferredoxin (oxidized) 2[4Fe-4S] -> CO2 + H+ + Isobutyryl-CoA + 2 Ferredoxin (reduced) 2[4Fe-4S] | cytosol | - | bin_37_operams__3_319 and bin_37_operams__3_320 and bin_37_operams__3_321 | -

Genes: bin_37_operams__3_281, bin_37_operams__3_282, bin_37_operams__5_71, bin_37_operams__1_82, bin_37_operams__3_387, bin_37_operams__6_122, bin_37_operams__6_123, bin_37_operams__6_124, bin_37_operams__6_125, bin_37_operams__3_319, bin_37_operams__3_320, bin_37_operams__3_321, bin_37_operams__2_220, bin_37_operams__1_137